The Consensus Genome-Scale Metabolic Model of Yeast (hongzhonglu/digital_cell_course): Pentose and glucuronate interconversions
Organism: Saccharomyces cerevisiae S288C
7 reactions and 3 genes.

1. arabinose reductase, EC 1.1.1.-, 1.1.1.21
   H+ + L-arabinose + NADPH → L-arabinitol + NADP(+)  (cytoplasm)
   Genes: GRE3 [YHR104W]

2. L-arabinitol:NAD+ 4-oxidoreductase (L-xylulose-forming), EC 1.1.1.12
   L-arabinitol + NAD → H+ + NADH + L-xylulose  (cytoplasm)
   Note: added after the Biolog update (PR #149); rhea:16381;D-arabinose_C Source | MetaNetX ID curated (PR #220)

3. Xylitol:NADP+ 4-oxidoreductase (L-xylulose-forming), EC 1.1.1.10
   H+ + NADPH + L-xylulose ⇌ NADP(+) + xylitol  (cytoplasm)
   Note: added after the Biolog update (PR #149); rhea:17025;D-arabinose_C Source

4. endopolygalacturonase, EC 3.2.1.15
   H2O + pectin → D-galacturonate  (extracellular)
   Genes: PGU1 [YJR153W]
   Evidence: PMID 10028181

5. xylose reductase, EC 1.1.1.-, 1.1.1.21
   D-xylose + H+ + NADPH → NADP(+) + xylitol  (cytoplasm)
   Genes: GRE3 [YHR104W]

6. D-arabinitol:NAT 4-oxidoreductase, EC 1.1.1.11
   NAD + D-arabinitol → D-xylulose + H+ + NADH  (cytoplasm)
   Note: added after the Biolog update (PR #149); rhea:17921;D-arabinose_C Source

7. xylulokinase, EC 2.7.1.17
   ATP + D-xylulose → ADP + D-xylulose 5-phosphate + H+  (cytoplasm)
   Genes: XKS1 [YGR194C]

Genes: GRE3, PGU1, XKS1